One subsystem of 1520820.0 (lanl/friendlyNets), a genome-scale metabolic model of Lachnospiraceae bacterium XBD2001: 5 reactions and 6 genes.
The model file names no subsystems; reactions are grouped by the subsystem or pathway that their identifiers have in BiGG, VMH, KEGG or MetaCyc, so a group may be only a fragment of its pathway.

1. oxaloacetate carboxy-lyase (pyruvate-forming), EC 1.1.1.38, 1.1.1.40, 4.1.1.112
   Oxaloacetate + H+ => CO2 + Pyruvate  (cytosol)
   Genes: SFT39411.1 or SFT39400.1

2. ATP:pyruvate,phosphate phosphotransferase, EC 2.7.9.1
   ATP + Phosphate + Pyruvate => PPi + AMP + Phosphoenolpyruvate + 2 H+  (cytosol)
   Genes: SFT61527.1

3. Acetyl phosphate phosphohydrolase, EC 3.6.1.7
   H2O + Acetylphosphate => Phosphate + Acetate + H+  (cytosol)
   Genes: SFT35473.1

4. (S)-Malate:NADP+ oxidoreductase(oxaloacetate-decarboxylating), EC 1.1.1.40
   NADP + L-Malate => NADPH + CO2 + Pyruvate  (cytosol)
   Genes: SFT60056.1

5. Acetyl-CoA:formate C-acetyltransferase, EC 2.3.1.54
   Acetyl-CoA + Formate => CoA + Pyruvate  (cytosol)
   Genes: SFT58855.1

Subsystem: Pyruvate metabolism